formate assimilation into 5,10-methylenetetrahydrofolate in an organism or community that the file does not name
Subsystem of gapseq_com (YunliEricHsieh/IMIC), a genome-scale metabolic model of an organism or community that the file does not name. It holds 5 reactions and 5 genes.
The model file names no subsystems; reactions are grouped by the subsystem or pathway that their identifiers have in BiGG, VMH, KEGG or MetaCyc, so a group may be only a fragment of its pathway.

1. Formate:tetrahydrofolate ligase (ADP-forming) (MNXR191099_c8)
   Tetrahydrofolate-c0 + ATP-c0 + Formate-c0 → 10-Formyltetrahydrofolate-c0 + ADP-c0 + Phosphate-c0  (c 8)
   Genes: HLX50_04240

2. 5,10-Methenyltetrahydrofolate 5-hydrolase (decyclizing) (MNXR188454_c8_r)
   H+-c0 + 10-Formyltetrahydrofolate-c0 → 5-10-Methenyltetrahydrofolate-c0 + H2O-c0  (c 8)
   Genes: HLX50_21900

3. 5,10-Methenyltetrahydrofolate 5-hydrolase (decyclizing) (MNXR188454_c8)
   5-10-Methenyltetrahydrofolate-c0 + H2O-c0 → H+-c0 + 10-Formyltetrahydrofolate-c0  (c 8)
   Genes: HLX50_00875

4. 5,10-methylenetetrahydrofolate:NADP+ oxidoreductase (MNXR188456_c8_r)
   5-10-Methenyltetrahydrofolate-c0 + NADPH-c0 → 5-10-Methylenetetrahydrofolate-c0 + NADP-c0  (c 8)
   Genes: HLX50_21005

5. 5,10-methylenetetrahydrofolate:NADP+ oxidoreductase (MNXR188456_c8)
   5-10-Methylenetetrahydrofolate-c0 + NADP-c0 → 5-10-Methenyltetrahydrofolate-c0 + NADPH-c0  (c 8)
   Genes: HLX50_04835